De Novo Triacylglycerol Biosynthesis TG(16:0/18:1(11Z)/20:3(8Z,11Z,14Z)) (SMP0065207, PW066217)

Organism: Mus musculus
Category: Metabolic

Description
A triglyceride (TG, triacylglycerol, TAG, or triacylglyceride) is an ester derived from glycerol and three fatty acids. Triglycerides are the main constituents of body fat in humans and other animals, as well as vegetable fat. They are also present in the blood to enable the bidirectional transference of adipose fat and blood glucose from the liver, and are a major component of human skin oils (Wikipedia). De novo biosynthesis of triglycerides is also known as the phosphatidic acid pathway, and it is mainly associated with the liver and adipose tissue. All membrane-localized enzymes are coloured dark green in the image. First, dihydroxyacetone phosphate (or glycerone phosphate) from glycolysis is used by the cytosolic enzyme glycerol-3-phosphate dehydrogenase [NAD(+)] to synthesize sn-glycerol 3-phosphate. Second, the mitochondrial outer membrane enzyme glycerol-3-phosphate acyltransferase esterifies an acyl-group to the sn-1 position of sn-glycerol 3-phosphate to form 1-acyl-sn-glycerol 3-phosphate (lysophosphatidic acid or LPA). The next three steps are localized to the endoplasmic reticulum membrane. The enzyme 1-acyl-sn-glycerol-3-phosphate acyltransferase converts LPA into phosphatidic acid (1,2-diacyl-sn-glycerol 3-phosphate) by esterifying an acyl-group to the sn-2 position of the glycerol backbone. Next, magnesium-dependent phosphatidate phosphatase catalyzes the conversion of phosphatidic acid into diacylglycerol. Last, the enzyme diacylglycerol O-acyltransferase synthesizes triacylglycerol from diacylglycerol and a fatty acyl-CoA.

Proteins
Diacylglycerol O-acyltransferase 1 (Dgat1, Q9Z2A7); Glycerol-3-phosphate acyltransferase 1, mitochondrial (Gpam, Q61586); Phosphatidate phosphatase LPIN1 (Lpin1, Q91ZP3); 1-acyl-sn-glycerol-3-phosphate acyltransferase beta (Agpat2, Q8K3K7); Glycerol-3-phosphate dehydrogenase [NAD(+)], cytoplasmic (Gpd1, P13707)

Metabolites
Coenzyme A; DG(16:0/18:1(11Z)/0:0); Dihomo-gamma-Linolenoyl-CoA; Dihydroxyacetone phosphate; Glycerol 3-phosphate; Hydrogen Ion; LPA(16:0/0:0); NAD; NADH; PA(16:0/18:1(11Z)); Palmityl-CoA; Phosphate; TG(16:0/18:1(11Z)/20:3(8Z,11Z,14Z)); Water; cis-Vaccenoyl-CoA

Reactions
1. NADH + Dihydroxyacetone phosphate + Hydrogen Ion => NAD + Glycerol 3-phosphate; catalysed by Glycerol-3-phosphate dehydrogenase [NAD(+)], cytoplasmic (Gpd1)
2. Palmityl-CoA + Glycerol 3-phosphate => Coenzyme A + LPA(16:0/0:0); catalysed by Glycerol-3-phosphate acyltransferase 1, mitochondrial (Gpam)
3. Transport: LPA(16:0/0:0) [Mitochondrial Outer Membrane] => LPA(16:0/0:0) [Endoplasmic Reticulum Membrane]
4. LPA(16:0/0:0) + cis-Vaccenoyl-CoA => Coenzyme A + PA(16:0/18:1(11Z)); catalysed by 1-acyl-sn-glycerol-3-phosphate acyltransferase beta (Agpat2)
5. Water + PA(16:0/18:1(11Z)) => DG(16:0/18:1(11Z)/0:0) + Phosphate; catalysed by Phosphatidate phosphatase LPIN1 (Lpin1)
6. DG(16:0/18:1(11Z)/0:0) + Dihomo-gamma-Linolenoyl-CoA => Coenzyme A + TG(16:0/18:1(11Z)/20:3(8Z,11Z,14Z)); catalysed by Diacylglycerol O-acyltransferase 1 (Dgat1)

Linked pathways
Glycolysis via Dihydroxyacetone phosphate